FNEB6-bin-6 (celawson87/reverseEcology): Lysine biosynthesis
Organism: an organism or community that the file does not name
7 reactions and 9 genes.
The model file names no subsystems; reactions are grouped by the subsystem or pathway that their identifiers have in BiGG, VMH, KEGG or MetaCyc, so a group may be only a fragment of its pathway.

1. N6-(L-1,3-Dicarboxypropyl)-L-lysine:NADP+ oxidoreductase (rxn01663_c), EC 1.5.1.10
   H2O + NADP + Saccharopine ⇌ NADPH + L-Glutamate + H+ + 2-Aminoadipate 6-semialdehyde  (cytosol)
   Genes: FNEB6-bin-6_CDS_4628

2. N6-Acetyl-LL-2,6-diaminoheptanedioate amidohydrolase (rxn01972_c), EC 3.5.1.47
   H2O + N-acetyl-LL-2,6-diaminopimelate ⇌ Acetate + LL-2,6-Diaminopimelate  (cytosol)
   Genes: FNEB6-bin-6_CDS_6242 or FNEB6-bin-6_CDS_5539 or FNEB6-bin-6_CDS_6474

3. LL-2,6-Diaminoheptanedioate 2-epimerase (rxn01974_c), EC 5.1.1.7
   LL-2,6-Diaminopimelate ⇌ meso-2,6-Diaminopimelate  (cytosol)
   Genes: FNEB6-bin-6_CDS_6481

4. UDP N acetylmuramoyl L alanyl D glutamate L meso 2 6 diaminoheptanedioate gamma ligase ADP forming (rxn02011_c), EC 6.3.2.13
   ATP + meso-2,6-Diaminopimelate + UDP-N-acetylmuramoyl-L-alanyl-D-glutamate → ADP + Phosphate + H+ + UDP-N-acetylmuramoyl-L-alanyl-D-gamma-glutamyl-meso-2-6-diaminopimelate  (cytosol)
   Genes: FNEB6-bin-6_CDS_4891

5. meso 2 6 diaminoheptanedioate carboxy lyase L lysine forming (rxn00313_c), EC 4.1.1.20
   H+ + meso-2,6-Diaminopimelate → CO2 + L-Lysine  (cytosol)
   Genes: FNEB6-bin-6_CDS_6265

6. N6 L 1 3 Dicarboxypropyl L lysine NAD oxidoreductase L lysine forming (rxn00510_c), EC 1.5.1.7
   H2O + NAD + Saccharopine ⇌ NADH + 2-Oxoglutarate + L-Lysine + H+  (cytosol)
   Genes: FNEB6-bin-6_CDS_7119

7. Succinyl CoA 2 3 4 5 tetrahydropyridine 2 6 dicarboxylate N succinyltransferase (rxn03031_c), EC 2.3.1.117
   CoA + N-Succinyl-L-2-amino-6-oxopimelate → H2O + Succinyl-CoA + tetrahydrodipicolinate  (cytosol)
   Genes: FNEB6-bin-6_CDS_7340 or FNEB6-bin-6_CDS_7340